AGORA2 Yersinia enterocolitica subsp enterocolitica WA 314: Taurine and hypotaurine metabolism
Organism: Yersinia enterocolitica subsp enterocolitica WA 314
3 reactions and 5 genes.

1. 3-Sulfoalanine Carboxy-Lyase (LCYSTCBOXL), EC 4.1.1.15, 4.1.1.29
   L-cysteate(1-) + H+ => CO2 + Taurine  (cytosol)
   Genes: WP_005173560.1

2. L-arginine:taurine amidinotransferase (TAUAT)
   L-arginine + Taurine <=> Ornithine + Taurocyamine  (cytosol)
   Genes: YWA314_RS12820 or WP_005157047.1 or YWA314_RS19865

3. Hypotaurine:NAD+ Oxidoreductase (r0381)
   H2O + Hypotaurine + NAD+ <=> H+ + NADH + Taurine  (cytosol)
   Genes: WP_005174844.1

Genes: WP_005173560.1, YWA314_RS12820, WP_005157047.1, YWA314_RS19865, WP_005174844.1